One subsystem of Path2Models BMID000000140823, a genome-scale metabolic model of Hyperthermus butylicus (strain DSM 5456 / JCM 9403): 2 reactions and 1 gene.
The model assigns no subsystems; reactions are grouped by the KEGG pathway of their KEGG reaction, so a group may be only a fragment of its pathway. Arrows are two-way because the pipeline did not curate directions.

- H(+) + 3-phospho-D-glycerate + ADP ⇌ D-glycerate + ATP in the intracellular. ATP:(R)-glycerate 3-phosphotransferase (EC 2.7.1.31), encoded by MetaCyc_GC56_230_MONOMER.
- H2O + D-glyceraldehyde + NAD(+) ⇌ 2 H(+) + NADH(2-) + D-glycerate in the intracellular. D-Glyceraldehyde:NAD+ oxidoreductase (EC 1.2.1.3), no gene assigned.

Subsystem: Glycerolipid metabolism